JB_bin_12_pep (JianfengLiu1/Biohydrogen_GEMs_iMeta): Folate biosynthesis
Organism: an organism or community that the file does not name
3 reactions.
The model file names no subsystems; reactions are grouped by the subsystem or pathway that their identifiers have in BiGG, VMH, KEGG or MetaCyc, so a group may be only a fragment of its pathway.

- 4-aminobenzoate-glutamate + H2O + H+ ⇌ 4-Aminobenzoate + D-Glutamate in the cytosol. DACL, no gene assigned.
- 2 Amino 4 hydroxy 6 hydroxymethyl 7 8 dihydropteridine + 4-Aminobenzoate → Dihydropteroate + H2O in the cytosol. Dihydropteroate synthase, no gene assigned. MetaNetX MNXR142732.
- Dihydroneopterin → 2 Amino 4 hydroxy 6 hydroxymethyl 7 8 dihydropteridine + Glycolaldehyde in the cytosol. Dihydroneopterin aldolase, no gene assigned. MetaNetX MNXR138235.